One subsystem of Path2Models BMID000000140838, a genome-scale metabolic model of Coprothermobacter proteolyticus (strain ATCC 35245 / DSM 5265 / BT): 13 reactions and 14 genes.
The model assigns no subsystems; reactions are grouped by the KEGG pathway of their KEGG reaction, so a group may be only a fragment of its pathway. Arrows are two-way because the pipeline did not curate directions.

- CoA + acetoacetyl-CoA(4-) ⇌ 2 acetyl-CoA(4-) in the intracellular. Acetyl-CoA:acetyl-CoA C-acetyltransferase (EC 2.3.1.16, 2.3.1.9), encoded by COPRO5265_1386.
- H(+) + pyruvate + D-glyceraldehyde 3-phosphate ⇌ CO(2) + 1-deoxy-D-xylulose 5-phosphate(2-) in the intracellular. 1-Deoxy-D-xylulose-5-phosphate pyruvate-lyase (carboxylating) (EC 2.2.1.7), encoded by COPRO5265_0777 or MetaCyc_GH7M_770_MONOMER.
- H(+) + NADPH + 1-deoxy-D-xylulose 5-phosphate(2-) ⇌ 2-C-methyl-D-erythritol 4-phosphate(2-) + NADP(+) in the intracellular. 1-Deoxy-D-xylulose-5-phosphate isomeroreductase (EC 1.1.1.267), encoded by COPRO5265_0743 or MetaCyc_GH7M_736_MONOMER.
- H(+) + diphosphate(3-) + 4-CDP-2-C-methyl-D-erythritol(2-) ⇌ H(+) + 2-C-methyl-D-erythritol 4-phosphate(2-) + CTP(3-) in the intracellular. CTP: 2-C-Methyl-D-erythritol 4-phosphate cytidylyltransferase (EC 2.7.7.60), encoded by COPRO5265_0864 or MetaCyc_GH7M_857_MONOMER.
- Dimethylallyl diphosphate + H2O + NADP(+) ⇌ H(+) + NADPH + 1-hydroxy-2-methyl-2-(E)-butenyl 4-diphosphate in the intracellular. dimethyallyl diphosphate:NADP+ oxidoreductase (EC 1.17.1.2), encoded by COPRO5265_0797 or MetaCyc_GH7M_790_MONOMER.
- H(+) + 2-C-methyl-D-erythritol 2,4-cyclic diphosphate(2-) + 2 reduced ferredoxin ⇌ 2 oxidized ferredoxin + H2O + 1-hydroxy-2-methyl-2-(E)-butenyl 4-diphosphate in the intracellular. (E)-4-hydroxy-3-methylbut-2-en-1-yl-diphosphate:oxidized ferredoxin oxidoreductase (hydrating) (EC 1.17.7.1), encoded by COPRO5265_0745 or MetaCyc_GH7M_738_MONOMER.
- Dimethylallyl diphosphate + H2O + NAD(+) ⇌ H(+) + NADH(2-) + 1-hydroxy-2-methyl-2-(E)-butenyl 4-diphosphate in the intracellular. R08210 (EC 1.17.1.2), encoded by COPRO5265_0797.
- H2O + NADP(+) + Isopentenyl diphosphate ⇌ H(+) + NADPH + 1-hydroxy-2-methyl-2-(E)-butenyl 4-diphosphate in the intracellular. isopentenyl-diphosphate:NAD(P)+ oxidoreductase (EC 1.17.1.2), encoded by COPRO5265_0797 or MetaCyc_GH7M_790_MONOMER.
- H2O + NAD(+) + Isopentenyl diphosphate ⇌ H(+) + NADH(2-) + 1-hydroxy-2-methyl-2-(E)-butenyl 4-diphosphate in the intracellular. isopentenyl-diphosphate:NAD+ oxidoreductase (EC 1.17.1.2), encoded by COPRO5265_0797.
- H(+) + 4-CDP-2-C-methyl-D-erythritol 2-phosphate + ADP ⇌ 4-CDP-2-C-methyl-D-erythritol(2-) + ATP in the intracellular. ATP:4-(Cytidine 5'-diphospho)-2-C-methyl-D-erythritol 2-phosphotransferase (EC 2.7.1.148), encoded by COPRO5265_1282.
- 4-CDP-2-C-methyl-D-erythritol 2-phosphate ⇌ 2-C-methyl-D-erythritol 2,4-cyclic diphosphate(2-) + CMP in the intracellular. 2-Phospho-4-(cytidine 5'-diphospho)-2-C-methyl-D-erythritol CMP-lyase (cyclizing) (EC 4.6.1.12), encoded by COPRO5265_0864 or MetaCyc_GH7M_857_MONOMER.
- Dimethylallyl diphosphate ⇌ Isopentenyl diphosphate in the intracellular. Isopentenyl-diphosphate delta3-delta2-isomerase (EC 5.3.3.2), no gene assigned.
- Farnesyl diphosphate + 8 Isopentenyl diphosphate ⇌ 8 diphosphate(3-) + Undecaprenyl diphosphate in the intracellular. (2E,6E)-farnesyl-diphosphate:isopentenyl-diphosphate cistransferase (adding 8 isopentenyl units) (EC 2.5.1.31), encoded by COPRO5265_1131 or MetaCyc_GH7M_1122_MONOMER.

Subsystem: Terpenoid backbone biosynthesis